53346.53 (emmamglass/Bacterial_Pathogens_GENRE_Database): Galactose metabolism
Organism: Enterococcus mundtii
26 reactions and 42 genes.
The model file names no subsystems; reactions are grouped by the subsystem or pathway that their identifiers have in BiGG, VMH, KEGG or MetaCyc, so a group may be only a fragment of its pathway.
Identifiers like sga:GALLO_1048 are KEGG genes, often of other species, which seem to stand in for this genome's matching genes.

reaction | equation | compartment | EC | gene rule | PMID
Protein-N(pai)-phosphohistidine:sugar N(pai)-phosphotransferase | beta-Lactose + Protein N-pros-phosphohistidine <-> Lactose-6-phosphate + Protein histidine | cytosol | 2.7.1.69 | sga:GALLO_1048 or lhi:JP39_05100 or sagi:MSA_13680 or leq:BCB68_02665 or erm:EYR00_14535 or carn:FPV25_06905 or seri:SERIO_v1c00550 or str:Sterm_3458 or cbv:U729_2188 or emu:EMQU_1648 or lalw:BTM29_10575 or mpx:MPD5_1714 or eat:EAT1b_1051 or emu:EMQU_1647 | -
Lactose 6-phosphate 6-phosphogalactohydrolase | H2O + Lactose-6-phosphate <-> 6-Phospho-D-galactose + beta-D-Glucose | cytosol | 3.2.1.85 | emu:EMQU_1649 | -
Protein-N(pai)-phosphohistidine:N-Acetyl-D-galactosamine N(pai)-phosphotransferase | N-Acetyl-beta-D-galactosamine + Protein N-pros-phosphohistidine <-> N-Acetyl-D-galactosamine 6-phosphate + Protein histidine | cytosol | 2.7.1.69 | jda:BW727_101403 | -
Protein-N(pai)-phosphohistidine:sugar N(pai)-phosphotransferase | Dulcose + Protein N-pros-phosphohistidine <-> Galactitol 1-phosphate + Protein histidine | cytosol | 2.7.1.69 | has:Halsa_0653 | -
Protein-N(Pai)-Phosphohistidine:D-Galactosamine N(Pai)-Phosphotransferase | D-Chondrosamine + Protein N-pros-phosphohistidine <-> D-Galactosamine 6-phosphate + Protein histidine | cytosol | 2.7.1.69 | ppe:PEPE_0171 | -
4-epimerase | UDP-glucose <-> UDP-galactose | cytosol | 5.1.3.2 | cey:CleRT_10750 or emu:EMQU_0915 or emu:EMQU_1722 | -
UDPglucose:alpha-D-galactose-1-phosphate uridylyltransferase | UDP-glucose + D-Galactose 1-phosphate <-> UDP-galactose + Glucose-1-phosphate | cytosol | 2.7.7.12 | emu:EMQU_1721 | -
Galactan Galactohydrolase | H2O -> beta D-Galactose | cytosol | 3.2.1.145, 3.2.1.23 | emu:EMQU_2468 or emu:EMQU_1586 or arh:AHiyo8_44430 or bsca:BBSC_0689 or tsc:TSC_c19250 or fmg:HYN48_03960 or emu:EMQU_1386 or grc:GI584_08315 or emu:EMQU_1585 | -
Lactose galactohydrolase | H2O + beta-Lactose <-> beta D-Galactose + ALPHA-D-GLUCOSE | cytosol | 3.2.1.108 | emu:EMQU_1586 or tsc:TSC_c19250 or fmg:HYN48_03960 or grc:GI584_08315 or emu:EMQU_1585 | -
Melibiose Galactohydrolase | Melibiose + H2O <-> alpha-D-Galactose + ALPHA-D-GLUCOSE | cytosol | 3.2.1.22 | emu:EMQU_1587 or emu:EMQU_1388 | -
R06070 | Melitose + H2O <-> Sucrose + alpha-D-Galactose | cytosol | 3.2.1.-, 3.2.1.22 | emu:EMQU_1587 or emu:EMQU_1388 | -
Sucrose Alpha-Glucohydrolase | H2O + Sucrose <-> D-Fructose + ALPHA-D-GLUCOSE | cytosol | 3.2.1.10, 3.2.1.20, 3.2.1.26 | emu:EMQU_1408 or cbe:Cbei_0735 or saca:FFV09_16835 or emu:EMQU_2610 | -
Stachyose Fructohydrolase | H2O + Stachyose <-> D-Fructose + Manninotriose | cytosol | 3.2.1.26 | emu:EMQU_2610 | -
Raffinose Fructohydrolase | H2O + Melitose <-> D-Fructose + Melibiose | cytosol | 3.2.1.26 | emu:EMQU_2610 | -
Manninotriose Galactohydrolase | Manninotriose + H2O <-> Galactose + Melibiose | cytosol | 3.2.1.22 | emu:EMQU_1587 or emu:EMQU_1388 | -
ATP:D-galactose 1-phosphotransferase | ATP + Galactose <-> D-Galactose 1-phosphate + ADP + H+ | cytosol | 2.7.1.6 | emu:EMQU_0512 | -
Galactosylglycerol Galactohydrolase | Galactosylglycerol + H2O <-> Glycerol + Galactose | cytosol | 3.2.1.22 | emu:EMQU_1587 or emu:EMQU_1388 | -
Melibiitol Galactohydrolase | Melibiitol + H2O <-> Galactose + Sorbitol | cytosol | 3.2.1.22 | emu:EMQU_1587 or emu:EMQU_1388 | -
Epimelibiose Galactohydrolase | Epimelibiose + H2O <-> D-Mannose + Galactose | cytosol | 3.2.1.22 | emu:EMQU_1587 or emu:EMQU_1388 | -
3-O-Alpha-D-Galactosyl-1D-Myo-Inositol Galactohydrolase | Galactinol + H2O <-> Galactose + L-Inositol | cytosol | 3.2.1.22 | emu:EMQU_1587 or emu:EMQU_1388 | -
R03634 | Stachyose + H2O <-> Melitose + alpha-D-Galactose | cytosol | 3.2.1.22 | emu:EMQU_1587 or emu:EMQU_1388 | -
CTP:D-Tagatose 6-phosphate 1-phosphotransferase | D-Tagatose 6-phosphate + CTP <-> D-Tagatose 1,6-biphosphate + H+ + CDP | cytosol | 2.7.1.11 | emu:EMQU_1665 or emu:EMQU_1003 | -
ITP:D-Tagatose 6-phosphate 1-phosphotransferase | ITP + D-Tagatose 6-phosphate <-> IDP + H+ + D-Tagatose 1,6-biphosphate | cytosol | 2.7.1.11 | emu:EMQU_1665 or emu:EMQU_1003 | -
UTP:D-Tagatose 6-phosphate 1-phosphotransferase | UTP + D-Tagatose 6-phosphate <-> UDP + H+ + D-Tagatose 1,6-biphosphate | cytosol | 2.7.1.11 | emu:EMQU_1665 or emu:EMQU_1003 | -
ATP:D-tagatose-6-phosphate 1-phosphotransferase | ATP + D-Tagatose 6-phosphate <-> ADP + H+ + D-Tagatose 1,6-biphosphate | cytosol | 2.7.1.11, 2.7.1.144, 2.7.1.56 | emu:EMQU_1665 or emu:EMQU_1003 | -
D-Tagatose 1,6-Bisphosphate D-Glyceraldehyde-3-Phosphate-Lyase (Glycerone-Phosphate-Forming) | D-Tagatose 1,6-biphosphate <-> Glycerone-phosphate + Glyceraldehyde3-phosphate | cytosol | 4.1.2.40 | emu:EMQU_0469 or emu:EMQU_0466 | -

Genes: sga:GALLO_1048, lhi:JP39_05100, sagi:MSA_13680, leq:BCB68_02665, erm:EYR00_14535, carn:FPV25_06905, seri:SERIO_v1c00550, str:Sterm_3458, cbv:U729_2188, emu:EMQU_1648, lalw:BTM29_10575, mpx:MPD5_1714, eat:EAT1b_1051, emu:EMQU_1647, cey:CleRT_10750, emu:EMQU_0915, emu:EMQU_1722, emu:EMQU_2468, emu:EMQU_1586, arh:AHiyo8_44430, bsca:BBSC_0689, tsc:TSC_c19250, fmg:HYN48_03960, emu:EMQU_1386, grc:GI584_08315, emu:EMQU_1585, emu:EMQU_1665, emu:EMQU_1003, emu:EMQU_0469, emu:EMQU_0466, emu:EMQU_1649, jda:BW727_101403, has:Halsa_0653, ppe:PEPE_0171, emu:EMQU_0512, emu:EMQU_1587, emu:EMQU_1388, emu:EMQU_1408, cbe:Cbei_0735, saca:FFV09_16835, emu:EMQU_2610, emu:EMQU_1721